One subsystem of recon3d_qflux (kemplab/FBA-pipeline), a genome-scale metabolic model of Homo sapiens: 6 reactions and 69 genes.

- Water + Adenosine Triphosphate -> Proton + Adenosine Monophosphate + Diphosphate in the mitochondrion. Nucleoside-Triphosphate Diphosphatase (EC 3.6.1.19), encoded by ITPA.
- 0.3 Deoxyadenosine Triphosphate + 0.2 Deoxyguanosine-5'-Triphosphate + 0.2 Deoxycytidine-5'-Triphosphate + 0.3 Deoxythymidine-5'-Triphosphate -> Diphosphate + DNA in the cytosol. Dna-Directed DNA Polymerase (EC 2.7.7.7), encoded by (MYBBP1A) or (POLD3) or (POLQ) or (TENT4A) or (POLI) or (POLG2) or (POLA2) or (POLL) or (POLM) or (POLN) or (POLK) or (POLE3) or (POLA1) or (POLB) or (POLD1) or (POLD2) or (POLE) or (POLE2) or (POLG) or (POLH) or (POLE4) or (POLD4) or (REV3L) or (RFC5).
- Water + DNA -> 0.3 Deoxyadenosine Monophosphate + 0.2 Deoxycytidylic Acid + 0.2 Dgmp + 0.3 Deoxythymidine-5'-Phosphate in the cytosol. Exodeoxyribonuclease Iii (EC 3.1.11.2), encoded by (TREX2) or (TREX1) or (RAD1) or (RAD9A).
- 0.18 Adenosine Triphosphate + 0.34 Guanosine-5'-Triphosphate + 0.3 Cytidine-5'-Triphosphate + 0.18 Uridine-5'-TrIphosphate -> Diphosphate + RNA in the cytosol. Dna-Directed Rna Polymerase (EC 2.7.7.6, 2.7.7.19, 2.7.7.52), encoded by (POLR3F) or (POLR3G) or (POLR3C) or (PAPOLA) or (POLR3A) or (TENT2) or (NQO1) or (TUT4) or (POLR1A) or (POLR1H) or (REG3A) or (POLR1D) or (POLR3K) or (POLR2A) or (POLR2B) or (POLR2C) or (POLR2D) or (POLR2E) or (POLR2F) or (POLR2G) or (POLR2H) or (POLR2I) or (POLR2J) or (POLR2K) or (POLR2L) or (POLRMT) or (MTPAP) or (POLR3B) or (POLR3E) or (PAPOLB) or (POLR1E) or (TUT1) or (PAPOLG) or (POLR3D) or (RIPOR1) or (TUT7) or (POLR1B) or (POLR3GL) or (POLR1C).
- Water + RNA -> 0.18 Adenosine Monophosphate + 0.3 Cytidine 5'-Monophosphate + 0.34 Guanosine-5'-Monophosphate + 0.18 Uridine-5'-Monophosphate in the cytosol. Exodeoxyribonuclease Iii (EC 3.1.11.2), encoded by (TREX2) or (TREX1) or (RAD1) or (RAD9A).
- 0.18 Adenosine Diphosphate + 0.18 Uridine Diphosphate + 0.34 Guanosine-5'-Diphosphate + 0.3 Cytidine-5'-DIphosphate -> Orthophosphate + RNA in the cytosol. Polyribonucleotide Nucleotidyltransferase (EC 2.7.7.8), encoded by PNPT1.

Genes: ITPA, MYBBP1A, POLD3, POLQ, TENT4A, POLI, POLG2, POLA2, POLL, POLM, POLN, POLK, POLE3, POLA1, POLB, POLD1, POLD2, POLE, POLE2, POLG, POLH, POLE4, POLD4, REV3L, RFC5, POLR3F, POLR3G, POLR3C, PAPOLA, POLR3A, TENT2, NQO1, TUT4, POLR1A, POLR1H, REG3A, POLR1D, POLR3K, POLR2A, POLR2B, POLR2C, POLR2D, POLR2E, POLR2F, POLR2G, POLR2H, POLR2I, POLR2J, POLR2K, POLR2L, POLRMT, MTPAP, POLR3B, POLR3E, PAPOLB, POLR1E, TUT1, PAPOLG, POLR3D, RIPOR1, TUT7, POLR1B, POLR3GL, POLR1C, PNPT1, TREX2, TREX1, RAD1, RAD9A

Subsystem: Nucleotide metabolism